One subsystem of EMBL GEMs Clostridium termitidis CT1112, a genome-scale metabolic model of Clostridium termitidis CT1112: 8 reactions and 13 genes.
The model file names no subsystems; reactions are grouped by the subsystem or pathway that their identifiers have in BiGG, VMH, KEGG or MetaCyc, so a group may be only a fragment of its pathway.

reaction | equation | compartment | EC | gene rule | PMID
Quinon:iron(III) oxidoreductase | 2 Fe3+ [extracellular space] + Ubiquinol [cytosol] → 2 Fe2+ [extracellular space] + 2 H+ [extracellular space] + Ubiquinone [cytosol] | several | - | - | -
NADH dehydrogenase | 3 H+ [cytosol] + NADH [cytosol] + Ubiquinone [cytosol] → NAD+ [cytosol] + 2 H+ [extracellular space] + Ubiquinol [cytosol] | several | - | WP_004626047.1 or WP_004629590.1 or WP_004629704.1 or WP_004629896.1 | -
Succinate dehydrogenase cytochrome b | FADH2 + Ubiquinone → FAD + Ubiquinol | cytosol | - | WP_004627016.1 | -
Ferredoxin NADH linked hydrogenase | 3 H+ + NADH + Ferredoxin (reduced form 4:2) → 2 H2 + NAD+ + Ferredoxin (oxidized form 4:2) | cytosol | - | (WP_004629507.1 and WP_004629516.1 and WP_004629704.1) or (WP_004629590.1 and WP_004629885.1 and WP_004629896.1) | -
Ferredoxin NADPH linked hydrogenase | 2 H2 + NADP+ + Ferredoxin (oxidized form 4:2) ⇌ 3 H+ + NADPH + Ferredoxin (reduced form 4:2) | cytosol | - | WP_004629507.1 and WP_004629516.1 and WP_004629704.1 | -
NAD:FAD oxidoreductase | FADH2 + 2 NAD+ + Ferredoxin (reduced form 4:2) ⇌ FAD + 2 NADH + Ferredoxin (oxidized form 4:2) | cytosol | - | WP_004627898.1 and WP_004627967.1 | -
Rubredoxin oxidoreductase | NADH + 2 Rubredoxin oxidized → H+ + NAD+ + 2 Rubredoxin reduced | cytosol | - | WP_004625534.1 and WP_040761582.1 | -
Rubredoxin oxygen reductase | 4 H+ + O2 + 4 Rubredoxin reduced → 2 H2O + 4 Rubredoxin oxidized | cytosol | - | WP_004625534.1 and WP_083908980.1 | -

Genes: WP_004629507.1, WP_004629516.1, WP_004629704.1, WP_004629590.1, WP_004629885.1, WP_004629896.1, WP_004627898.1, WP_004627967.1, WP_004626047.1, WP_004625534.1, WP_040761582.1, WP_083908980.1, WP_004627016.1

Subsystem: Energy Metabolism